Lactobacillus plantarum strain MHO2.4 (Tjmoutinho/Lactobacillus): Glycine, serine and threonine metabolism
Organism: Lactiplantibacillus plantarum
21 reactions and 28 genes.
The model file names no subsystems; reactions are grouped by the subsystem or pathway that their identifiers have in BiGG, VMH, KEGG or MetaCyc, so a group may be only a fragment of its pathway.

- ATP + L-Aspartate ⇌ ADP + 4-Phospho-L-aspartate in the cytosol. ATP:L-aspartate 4-phosphotransferase (EC 2.7.2.4), encoded by (1590_._336_._peg_._2135 or 1590_._336_._peg_._854) or 1590_._336_._peg_._2422.
- NADPH + H+ + 4-Phospho-L-aspartate → NADP + Phosphate + L-Aspartate4-semialdehyde in the cytosol. L-Aspartate-4-semialdehyde:NADP+ oxidoreductase (phosphorylating) (EC 1.2.1.11), encoded by 1590_._336_._peg_._1078 or 1590_._336_._peg_._1078.
- NAD + L-Homoserine ⇌ NADH + H+ + L-Aspartate4-semialdehyde in the cytosol. L-Homoserine:NAD+ oxidoreductase (EC 1.1.1.3), encoded by (1590_._336_._peg_._1049 or 1590_._336_._peg_._2048) or (1590_._336_._peg_._1049 or 1590_._336_._peg_._2048).
- NADP + L-Homoserine ⇌ NADPH + H+ + L-Aspartate4-semialdehyde in the cytosol. L-Homoserine:NADP+ oxidoreductase (EC 1.1.1.3), encoded by (1590_._336_._peg_._1049 or 1590_._336_._peg_._2048) or (1590_._336_._peg_._1049 or 1590_._336_._peg_._2048).
- ATP + Glycerate ⇌ ADP + H+ + 3-Phosphoglycerate in the cytosol. ATP:(R)-glycerate 3-phosphotransferase (EC 2.7.1.31), encoded by 1590_._336_._peg_._406.
- NAD + 3-Phosphoglycerate ⇌ NADH + H+ + 3-Phosphonooxypyruvate in the cytosol. 3-Phospho-D-glycerate:NAD+ 2-oxidoreductase (EC 1.1.1.95), encoded by 1590_._336_._peg_._1249 or 1590_._336_._peg_._2396.
- 2-Oxoglutarate + phosphoserine ⇌ L-Glutamate + 3-Phosphonooxypyruvate in the cytosol. 3-Phosphoserine:2-oxoglutarate aminotransferase (EC 2.6.1.52), encoded by 1590_._336_._peg_._2395.
- NADP + Glycerate ⇌ NADPH + H+ + Hydroxypyruvate in the cytosol. D-Glycerate:NADP+ 2-oxidoreductase (EC 1.1.1.79, 1.1.1.81), encoded by 1590_._336_._peg_._1915 or 1590_._336_._peg_._1915.
- NAD + Glycerate ⇌ NADH + H+ + Hydroxypyruvate in the cytosol. D-Glycerate:NAD+ 2-oxidoreductase (EC 1.1.1.26, 1.1.1.29, 1.1.1.81), encoded by 1590_._336_._peg_._1915 or 1590_._336_._peg_._1915 or 1590_._336_._peg_._1915.
- ATP + L-Homoserine ⇌ ADP + H+ + O-Phospho-L-homoserine in the cytosol. ATP:L-homoserine O-phosphotransferase (EC 2.7.1.39), encoded by 1590_._336_._peg_._2047.
- H2O + O-Phospho-L-homoserine → Phosphate + L-Threonine in the cytosol. O-phospho-L-homoserine phosphate-lyase (adding water;L-threonine-forming) (EC 4.2.3.1, 4.2.99.2), encoded by 1590_._336_._peg_._1222.
- Glycine + L-Arginine ⇌ Ornithine + Glycocyamine in the cytosol. L-Arginine:glycine amidinotransferase (EC 2.1.4.1), encoded by 1590_._336_._peg_._1649.
- NADP + Choline ⇌ NADPH + H+ + Betaine aldehyde in the cytosol. rxn12191 (EC 1.1.1.-, 1.1.1.1), encoded by 1590_._336_._peg_._1451 or 1590_._336_._peg_._215 or 1590_._336_._peg_._2289 or 1590_._336_._peg_._2598 or 1590_._336_._peg_._590.
- NAD + Choline ⇌ NADH + H+ + Betaine aldehyde in the cytosol. choline dehydrogenase (EC 1.1.1.1), encoded by 1590_._336_._peg_._1451 or 1590_._336_._peg_._215 or 1590_._336_._peg_._2289 or 1590_._336_._peg_._2598 or 1590_._336_._peg_._590.
- H2O + Cystathionine → NH3 + L-Cysteine + 2-Oxobutyrate in the cytosol. L-cystathionine cysteine-lyase (deaminating; 2-oxobutanoate-forming) (EC 4.4.1.1), encoded by 1590_._336_._peg_._2356.
- L-Serine + H+ + H2S ⇌ H2O + L-Cysteine in the cytosol. L-serine hydro-lyase (adding hydrogen sulfide, L-cysteine-forming) (EC 4.2.1.22), encoded by 1590_._336_._peg_._2355.
- D-Serine → NH3 + Pyruvate in the cytosol. D-serine ammonia-lyase (EC 4.3.1.18), encoded by 1590_._336_._peg_._1237.
- L-Serine → NH3 + Pyruvate in the cytosol. L-serine ammonia-lyase (EC 4.2.1.13, 4.3.1.17, 4.3.1.19), encoded by 1590_._336_._peg_._2448 and 1590_._336_._peg_._2449.
- H2O + Glycine + 5-10-Methylenetetrahydrofolate ⇌ L-Serine + Tetrahydrofolate in the cytosol. 5,10-Methylenetetrahydrofolate:glycine hydroxymethyltransferase (EC 2.1.2.1), encoded by 1590_._336_._peg_._2198.
- L-Serine + Indoleglycerol phosphate → H2O + L-Tryptophan + Glyceraldehyde3-phosphate in the cytosol. L-serine hydro-lyase [adding 1-C-(indol-3-yl)glycerol 3-phosphate; L-tryptophan and glyceraldehyde-3-phosphate-forming] (EC 4.2.1.20), encoded by 1590_._336_._peg_._221 and 1590_._336_._peg_._222.
- Tetrahydrofolate + S-Aminomethyldihydrolipoylprotein → NH3 + 5-10-Methylenetetrahydrofolate + Dihydrolipolprotein in the cytosol. S-aminomethyldihydrolipoylprotein:(6S)-tetrahydrofolate aminomethyltransferase (ammonia-forming) (EC 2.1.2.10), encoded by 1590_._336_._peg_._1188.

Genes: 1590_._336_._peg_._2448, 1590_._336_._peg_._2449, 1590_._336_._peg_._2135, 1590_._336_._peg_._854, 1590_._336_._peg_._2422, 1590_._336_._peg_._406, 1590_._336_._peg_._2198, 1590_._336_._peg_._1049, 1590_._336_._peg_._2048, 1590_._336_._peg_._1078, 1590_._336_._peg_._1915, 1590_._336_._peg_._2047, 1590_._336_._peg_._1649, 1590_._336_._peg_._1451, 1590_._336_._peg_._215, 1590_._336_._peg_._2289, 1590_._336_._peg_._2598, 1590_._336_._peg_._590, 1590_._336_._peg_._1222, 1590_._336_._peg_._2355, 1590_._336_._peg_._1249, 1590_._336_._peg_._2396, 1590_._336_._peg_._1188, 1590_._336_._peg_._2356, 1590_._336_._peg_._1237, 1590_._336_._peg_._221, 1590_._336_._peg_._222, 1590_._336_._peg_._2395